A KEGG organism pathway
Organism: Penicillium rubens (Eukaryotes > Fungi > Ascomycetes > Eurotiomycetes)
The steps and any description are KEGG's general ones. This genome's genes are matched to them by orthology.

Reaction sequence 1
(1) Acetyl-[acyl-carrier protein] + Malonyl-[acyl-carrier protein] => Acetoacetyl-[acp]. Acetyl-[acyl-carrier protein] + Malonyl-[acyl-carrier protein] <=> Acetoacetyl-[acp] + CO2 + Acyl-carrier protein (R04355, EC 2.3.1.179, 2.3.1.86). Catalysed by fatty acid synthase subunit alpha, fungi type: N7525_000073, N7525_007664; 3-oxoacyl-[acyl-carrier-protein] synthase II: N7525_005345.
(2) Acetoacetyl-[acp] => (3R)-3-Hydroxybutanoyl-[acyl-carrier protein]. (3R)-3-Hydroxybutanoyl-[acyl-carrier protein] + NADP+ <=> Acetoacetyl-[acp] + NADPH + H+ (R04533, EC 1.1.1.100, 2.3.1.86). Catalysed by 3-oxoacyl-[acyl-carrier protein] reductase: N7525_003148, N7525_008172, N7525_008287, N7525_010470; fatty acid synthase subunit alpha, fungi type: N7525_000073, N7525_007664.
(3) (3R)-3-Hydroxybutanoyl-[acyl-carrier protein] => But-2-enoyl-[acyl-carrier protein]. (3R)-3-Hydroxybutanoyl-[acyl-carrier protein] <=> But-2-enoyl-[acyl-carrier protein] + H2O (R04428, EC 2.3.1.86). Catalysed by fatty acid synthase subunit beta, fungi type: N7525_000072, N7525_007667.
(4) But-2-enoyl-[acyl-carrier protein] => Butyryl-[acp]. Butyryl-[acp] + NADP+ <=> But-2-enoyl-[acyl-carrier protein] + NADPH + H+ (R04430, EC 2.3.1.86, 1.3.1.-). Catalysed by fatty acid synthase subunit beta, fungi type: N7525_000072, N7525_007667; mitochondrial enoyl-[acyl-carrier protein] reductase / trans-2-enoyl-CoA reductase: N7525_000065.
(5) Butyryl-[acp] + Malonyl-[acyl-carrier protein] => 3-Oxohexanoyl-[acp]. Butyryl-[acp] + Malonyl-[acyl-carrier protein] <=> 3-Oxohexanoyl-[acp] + CO2 + Acyl-carrier protein (R04952, EC 2.3.1.179, 2.3.1.86). Catalysed by fatty acid synthase subunit alpha, fungi type: N7525_000073, N7525_007664; 3-oxoacyl-[acyl-carrier-protein] synthase II: N7525_005345.
(6) 3-Oxohexanoyl-[acp] => (3R)-3-Hydroxyhexanoyl-[acyl-carrier protein]. (3R)-3-Hydroxyhexanoyl-[acyl-carrier protein] + NADP+ <=> 3-Oxohexanoyl-[acp] + NADPH + H+ (R04953, EC 1.1.1.100, 2.3.1.86). Catalysed by 3-oxoacyl-[acyl-carrier protein] reductase: N7525_003148, N7525_008172, N7525_008287, N7525_010470; fatty acid synthase subunit alpha, fungi type: N7525_000073, N7525_007664.
(7) (3R)-3-Hydroxyhexanoyl-[acyl-carrier protein] => trans-Hex-2-enoyl-[acp]. (3R)-3-Hydroxyhexanoyl-[acyl-carrier protein] <=> trans-Hex-2-enoyl-[acp] + H2O (R04954, EC 2.3.1.86). Catalysed by fatty acid synthase subunit beta, fungi type: N7525_000072, N7525_007667.
(8) trans-Hex-2-enoyl-[acp] => Hexanoyl-[acp]. Hexanoyl-[acp] + NADP+ <=> trans-Hex-2-enoyl-[acp] + NADPH + H+ (R04956, EC 2.3.1.86, 1.3.1.-). Catalysed by fatty acid synthase subunit beta, fungi type: N7525_000072, N7525_007667; mitochondrial enoyl-[acyl-carrier protein] reductase / trans-2-enoyl-CoA reductase: N7525_000065.
(9) Hexanoyl-[acp] + Malonyl-[acyl-carrier protein] => 3-Oxooctanoyl-[acp]. Hexanoyl-[acp] + Malonyl-[acyl-carrier protein] <=> 3-Oxooctanoyl-[acp] + CO2 + Acyl-carrier protein (R04957, EC 2.3.1.179, 2.3.1.86). Catalysed by fatty acid synthase subunit alpha, fungi type: N7525_000073, N7525_007664; 3-oxoacyl-[acyl-carrier-protein] synthase II: N7525_005345.
(10) 3-Oxooctanoyl-[acp] => (3R)-3-Hydroxyoctanoyl-[acyl-carrier protein]. (3R)-3-Hydroxyoctanoyl-[acyl-carrier protein] + NADP+ <=> 3-Oxooctanoyl-[acp] + NADPH + H+ (R04536, EC 1.1.1.100, 2.3.1.86). Catalysed by 3-oxoacyl-[acyl-carrier protein] reductase: N7525_003148, N7525_008172, N7525_008287, N7525_010470; fatty acid synthase subunit alpha, fungi type: N7525_000073, N7525_007664.
(11) (3R)-3-Hydroxyoctanoyl-[acyl-carrier protein] => trans-Oct-2-enoyl-[acp]. (3R)-3-Hydroxyoctanoyl-[acyl-carrier protein] <=> trans-Oct-2-enoyl-[acp] + H2O (R04537, EC 2.3.1.86). Catalysed by fatty acid synthase subunit beta, fungi type: N7525_000072, N7525_007667.
(12) trans-Oct-2-enoyl-[acp] => Octanoyl-[acp]. Octanoyl-[acp] + NADP+ <=> trans-Oct-2-enoyl-[acp] + NADPH + H+ (R04959, EC 2.3.1.86, 1.3.1.-). Catalysed by fatty acid synthase subunit beta, fungi type: N7525_000072, N7525_007667; mitochondrial enoyl-[acyl-carrier protein] reductase / trans-2-enoyl-CoA reductase: N7525_000065.
(13) Octanoyl-[acp] + Malonyl-[acyl-carrier protein] => 3-Oxodecanoyl-[acp]. Octanoyl-[acp] + Malonyl-[acyl-carrier protein] <=> 3-Oxodecanoyl-[acp] + CO2 + Acyl-carrier protein (R04960, EC 2.3.1.179, 2.3.1.86). Catalysed by fatty acid synthase subunit alpha, fungi type: N7525_000073, N7525_007664; 3-oxoacyl-[acyl-carrier-protein] synthase II: N7525_005345.
(14) 3-Oxodecanoyl-[acp] => (3R)-3-Hydroxydecanoyl-[acyl-carrier protein]. (3R)-3-Hydroxydecanoyl-[acyl-carrier protein] + NADP+ <=> 3-Oxodecanoyl-[acp] + NADPH (R04534, EC 1.1.1.100, 2.3.1.86). Catalysed by 3-oxoacyl-[acyl-carrier protein] reductase: N7525_003148, N7525_008172, N7525_008287, N7525_010470; fatty acid synthase subunit alpha, fungi type: N7525_000073, N7525_007664.
(15) (3R)-3-Hydroxydecanoyl-[acyl-carrier protein] => trans-Dec-2-enoyl-[acp]. (3R)-3-Hydroxydecanoyl-[acyl-carrier protein] <=> trans-Dec-2-enoyl-[acp] + H2O (R04535, EC 2.3.1.86). Catalysed by fatty acid synthase subunit beta, fungi type: N7525_000072, N7525_007667.
(16) trans-Dec-2-enoyl-[acp] => Decanoyl-[acp]. Decanoyl-[acp] + NADP+ <=> trans-Dec-2-enoyl-[acp] + NADPH + H+ (R04962, EC 2.3.1.86, 1.3.1.-). Catalysed by fatty acid synthase subunit beta, fungi type: N7525_000072, N7525_007667; mitochondrial enoyl-[acyl-carrier protein] reductase / trans-2-enoyl-CoA reductase: N7525_000065.
(17) Decanoyl-[acp] + Malonyl-[acyl-carrier protein] => 3-Oxododecanoyl-[acp]. Decanoyl-[acp] + Malonyl-[acyl-carrier protein] <=> 3-Oxododecanoyl-[acp] + CO2 + Acyl-carrier protein (R04963, EC 2.3.1.179, 2.3.1.86). Catalysed by fatty acid synthase subunit alpha, fungi type: N7525_000073, N7525_007664; 3-oxoacyl-[acyl-carrier-protein] synthase II: N7525_005345.
(18) 3-Oxododecanoyl-[acp] => (3R)-3-Hydroxydodecanoyl-[acyl-carrier protein]. (3R)-3-Hydroxydodecanoyl-[acyl-carrier protein] + NADP+ <=> 3-Oxododecanoyl-[acp] + NADPH + H+ (R04964, EC 1.1.1.100, 2.3.1.86). Catalysed by 3-oxoacyl-[acyl-carrier protein] reductase: N7525_003148, N7525_008172, N7525_008287, N7525_010470; fatty acid synthase subunit alpha, fungi type: N7525_000073, N7525_007664.
(19) (3R)-3-Hydroxydodecanoyl-[acyl-carrier protein] => trans-Dodec-2-enoyl-[acp]. (3R)-3-Hydroxydodecanoyl-[acyl-carrier protein] <=> trans-Dodec-2-enoyl-[acp] + H2O (R04965, EC 2.3.1.86). Catalysed by fatty acid synthase subunit beta, fungi type: N7525_000072, N7525_007667.
(20) trans-Dodec-2-enoyl-[acp] => Dodecanoyl-[acyl-carrier protein]. Dodecanoyl-[acyl-carrier protein] + NADP+ <=> trans-Dodec-2-enoyl-[acp] + NADPH + H+ (R04725, EC 2.3.1.86, 1.3.1.-). Catalysed by fatty acid synthase subunit beta, fungi type: N7525_000072, N7525_007667; mitochondrial enoyl-[acyl-carrier protein] reductase / trans-2-enoyl-CoA reductase: N7525_000065.
(21) Dodecanoyl-[acyl-carrier protein] + Malonyl-[acyl-carrier protein] => 3-Oxotetradecanoyl-[acp]. Dodecanoyl-[acyl-carrier protein] + Malonyl-[acyl-carrier protein] <=> 3-Oxotetradecanoyl-[acp] + CO2 + Acyl-carrier protein (R04726, EC 2.3.1.179, 2.3.1.86). Catalysed by fatty acid synthase subunit alpha, fungi type: N7525_000073, N7525_007664; 3-oxoacyl-[acyl-carrier-protein] synthase II: N7525_005345.
(22) 3-Oxotetradecanoyl-[acp] => (3R)-3-Hydroxytetradecanoyl-[acyl-carrier protein]. (3R)-3-Hydroxytetradecanoyl-[acyl-carrier protein] + NADP+ <=> 3-Oxotetradecanoyl-[acp] + NADPH + H+ (R04566, EC 1.1.1.100, 2.3.1.86). Catalysed by 3-oxoacyl-[acyl-carrier protein] reductase: N7525_003148, N7525_008172, N7525_008287, N7525_010470; fatty acid synthase subunit alpha, fungi type: N7525_000073, N7525_007664.
(23) (3R)-3-Hydroxytetradecanoyl-[acyl-carrier protein] => trans-Tetradec-2-enoyl-[acp]. (3R)-3-Hydroxytetradecanoyl-[acyl-carrier protein] <=> trans-Tetradec-2-enoyl-[acp] + H2O (R04568, EC 2.3.1.86). Catalysed by fatty acid synthase subunit beta, fungi type: N7525_000072, N7525_007667.
(24) trans-Tetradec-2-enoyl-[acp] => Tetradecanoyl-[acp]. Tetradecanoyl-[acp] + NADP+ <=> trans-Tetradec-2-enoyl-[acp] + NADPH + H+ (R04967, EC 2.3.1.86, 1.3.1.-). Catalysed by fatty acid synthase subunit beta, fungi type: N7525_000072, N7525_007667; mitochondrial enoyl-[acyl-carrier protein] reductase / trans-2-enoyl-CoA reductase: N7525_000065.
(25) Tetradecanoyl-[acp] + Malonyl-[acyl-carrier protein] => 3-Oxohexadecanoyl-[acp]. Tetradecanoyl-[acp] + Malonyl-[acyl-carrier protein] <=> 3-Oxohexadecanoyl-[acp] + CO2 + Acyl-carrier protein (R04968, EC 2.3.1.179, 2.3.1.86). Catalysed by fatty acid synthase subunit alpha, fungi type: N7525_000073, N7525_007664; 3-oxoacyl-[acyl-carrier-protein] synthase II: N7525_005345.
(26) 3-Oxohexadecanoyl-[acp] => (3R)-3-Hydroxypalmitoyl-[acyl-carrier protein]. (3R)-3-Hydroxypalmitoyl-[acyl-carrier protein] + NADP+ <=> 3-Oxohexadecanoyl-[acp] + NADPH + H+ (R04543, EC 1.1.1.100, 2.3.1.86). Catalysed by 3-oxoacyl-[acyl-carrier protein] reductase: N7525_003148, N7525_008172, N7525_008287, N7525_010470; fatty acid synthase subunit alpha, fungi type: N7525_000073, N7525_007664.
(27) (3R)-3-Hydroxypalmitoyl-[acyl-carrier protein] => trans-Hexadec-2-enoyl-[acp]. (3R)-3-Hydroxypalmitoyl-[acyl-carrier protein] <=> trans-Hexadec-2-enoyl-[acp] + H2O (R04544, EC 2.3.1.86). Catalysed by fatty acid synthase subunit beta, fungi type: N7525_000072, N7525_007667.
(28) trans-Hexadec-2-enoyl-[acp] => Hexadecanoyl-[acp]. Hexadecanoyl-[acp] + NADP+ <=> trans-Hexadec-2-enoyl-[acp] + NADPH + H+ (R04970, EC 2.3.1.86, 1.3.1.-). Catalysed by fatty acid synthase subunit beta, fungi type: N7525_000072, N7525_007667; mitochondrial enoyl-[acyl-carrier protein] reductase / trans-2-enoyl-CoA reductase: N7525_000065.

Reaction sequence 2
(1) Acetyl-CoA => Malonyl-CoA. ATP + Acetyl-CoA + HCO3- <=> ADP + Orthophosphate + Malonyl-CoA (R00742, EC 6.4.1.2). Catalysed by acetyl-CoA carboxylase / biotin carboxylase 1: N7525_003761.
(2) Malonyl-CoA => Malonyl-[acyl-carrier protein]. Malonyl-CoA + Acyl-carrier protein <=> CoA + Malonyl-[acyl-carrier protein] (R01626, EC 2.3.1.39, 2.3.1.86). Catalysed by [acyl-carrier-protein] S-malonyltransferase: N7525_008504; fatty acid synthase subunit beta, fungi type: N7525_000072, N7525_007667.
(3) From the substrate of step 1: Acetyl-CoA => Acetyl-[acyl-carrier protein]. Acetyl-CoA + Acyl-carrier protein <=> CoA + Acetyl-[acyl-carrier protein] (R01624, EC 2.3.1.86). Catalysed by fatty acid synthase subunit beta, fungi type: N7525_000072, N7525_007667.
(4) Acetyl-[acyl-carrier protein] + Malonyl-[acyl-carrier protein] => Acetoacetyl-[acp]. Reaction R04355 (N7525_000073, N7525_007664, N7525_005345), as in step 1 of reaction sequence 1.

Reaction sequence 3 (genes listed for only part of it)
(1) Palmitoyl-CoA => trans-Hexadec-2-enoyl-CoA. Palmitoyl-CoA + FAD <=> trans-Hexadec-2-enoyl-CoA + FADH2 (R01279, EC 1.3.3.6, 1.3.8.7). Catalysed by acyl-CoA oxidase: N7525_002593, N7525_008633; acyl-CoA dehydrogenase: N7525_004113, N7525_008278.
(2) trans-Hexadec-2-enoyl-CoA <=> (S)-3-Hydroxyhexadecanoyl-CoA. (S)-3-Hydroxyhexadecanoyl-CoA <=> trans-Hexadec-2-enoyl-CoA + H2O (R04738, EC 4.2.1.17). Catalysed by enoyl-CoA hydratase: N7525_004246.
(3) (S)-3-Hydroxyhexadecanoyl-CoA <=> 3-Oxopalmitoyl-CoA. Reaction R04737. No gene is listed for this step.
(4) 3-Oxopalmitoyl-CoA <=> Tetradecanoyl-CoA + Acetyl-CoA. Tetradecanoyl-CoA + Acetyl-CoA <=> CoA + 3-Oxopalmitoyl-CoA (R03991, EC 2.3.1.16). Catalysed by acetyl-CoA acyltransferase 1: N7525_002734, N7525_005551, N7525_006954, N7525_009982.
(5) Tetradecanoyl-CoA => trans-Tetradec-2-enoyl-CoA. Tetradecanoyl-CoA + FAD <=> trans-Tetradec-2-enoyl-CoA + FADH2 (R03990, EC 1.3.3.6, 1.3.8.7). Catalysed by acyl-CoA oxidase: N7525_002593, N7525_008633; acyl-CoA dehydrogenase: N7525_004113, N7525_008278.
(6) trans-Tetradec-2-enoyl-CoA <=> (S)-3-Hydroxytetradecanoyl-CoA. (S)-3-Hydroxytetradecanoyl-CoA <=> trans-Tetradec-2-enoyl-CoA + H2O (R04740, EC 4.2.1.17). Catalysed by enoyl-CoA hydratase: N7525_004246.
(7) (S)-3-Hydroxytetradecanoyl-CoA <=> 3-Oxotetradecanoyl-CoA. Reaction R04739. No gene is listed for this step.
(8) 3-Oxotetradecanoyl-CoA <=> Lauroyl-CoA + Acetyl-CoA. Lauroyl-CoA + Acetyl-CoA <=> CoA + 3-Oxotetradecanoyl-CoA (R03858, EC 2.3.1.16). Catalysed by acetyl-CoA acyltransferase 1: N7525_002734, N7525_005551, N7525_006954, N7525_009982.
(9) Lauroyl-CoA => 2-trans-Dodecenoyl-CoA. Lauroyl-CoA + FAD <=> 2-trans-Dodecenoyl-CoA + FADH2 (R03857, EC 1.3.3.6, 1.3.8.7). Catalysed by acyl-CoA oxidase: N7525_002593, N7525_008633; acyl-CoA dehydrogenase: N7525_004113, N7525_008278.
(10) 2-trans-Dodecenoyl-CoA <=> (S)-3-Hydroxydodecanoyl-CoA. (S)-3-Hydroxydodecanoyl-CoA <=> 2-trans-Dodecenoyl-CoA + H2O (R04170, EC 4.2.1.17). Catalysed by enoyl-CoA hydratase: N7525_004246.
(11) (S)-3-Hydroxydodecanoyl-CoA <=> 3-Oxododecanoyl-CoA. Reaction R04741. No gene is listed for this step.
(12) 3-Oxododecanoyl-CoA <=> Decanoyl-CoA + Acetyl-CoA. Decanoyl-CoA + Acetyl-CoA <=> CoA + 3-Oxododecanoyl-CoA (R04742, EC 2.3.1.16). Catalysed by acetyl-CoA acyltransferase 1: N7525_002734, N7525_005551, N7525_006954, N7525_009982.
(13) Decanoyl-CoA => trans-Dec-2-enoyl-CoA. Decanoyl-CoA + FAD <=> trans-Dec-2-enoyl-CoA + FADH2 (R04754, EC 1.3.3.6, 1.3.8.7). Catalysed by acyl-CoA oxidase: N7525_002593, N7525_008633; acyl-CoA dehydrogenase: N7525_004113, N7525_008278.
(14) trans-Dec-2-enoyl-CoA <=> (S)-Hydroxydecanoyl-CoA. (S)-Hydroxydecanoyl-CoA <=> trans-Dec-2-enoyl-CoA + H2O (R04744, EC 4.2.1.17). Catalysed by enoyl-CoA hydratase: N7525_004246.
(15) (S)-Hydroxydecanoyl-CoA <=> 3-Oxodecanoyl-CoA. Reaction R04743. No gene is listed for this step.
(16) 3-Oxodecanoyl-CoA <=> Octanoyl-CoA + Acetyl-CoA. Octanoyl-CoA + Acetyl-CoA <=> CoA + 3-Oxodecanoyl-CoA (R03778, EC 2.3.1.16). Catalysed by acetyl-CoA acyltransferase 1: N7525_002734, N7525_005551, N7525_006954, N7525_009982.
(17) Octanoyl-CoA => trans-Oct-2-enoyl-CoA. Octanoyl-CoA + FAD <=> trans-Oct-2-enoyl-CoA + FADH2 (R03777, EC 1.3.3.6, 1.3.8.7). Catalysed by acyl-CoA oxidase: N7525_002593, N7525_008633; acyl-CoA dehydrogenase: N7525_004113, N7525_008278.
(18) trans-Oct-2-enoyl-CoA <=> (S)-3-Hydroxyoctanoyl-CoA. (S)-3-Hydroxyoctanoyl-CoA <=> trans-Oct-2-enoyl-CoA + H2O (R04746, EC 4.2.1.17). Catalysed by enoyl-CoA hydratase: N7525_004246.
(19) (S)-3-Hydroxyoctanoyl-CoA <=> 3-Oxooctanoyl-CoA. Reaction R04745. No gene is listed for this step.
(20) 3-Oxooctanoyl-CoA <=> Hexanoyl-CoA + Acetyl-CoA. Hexanoyl-CoA + Acetyl-CoA <=> CoA + 3-Oxooctanoyl-CoA (R04747, EC 2.3.1.16). Catalysed by acetyl-CoA acyltransferase 1: N7525_002734, N7525_005551, N7525_006954, N7525_009982.
(21) Hexanoyl-CoA => trans-Hex-2-enoyl-CoA. Hexanoyl-CoA + FAD <=> trans-Hex-2-enoyl-CoA + FADH2 (R04751, EC 1.3.3.6, 1.3.8.5, 1.3.8.7). Catalysed by acyl-CoA oxidase: N7525_002593, N7525_008633; acyl-CoA dehydrogenase: N7525_004113, N7525_008278; short-chain 2-methylacyl-CoA dehydrogenase: N7525_010366.
(22) trans-Hex-2-enoyl-CoA <=> (S)-Hydroxyhexanoyl-CoA. (S)-Hydroxyhexanoyl-CoA <=> trans-Hex-2-enoyl-CoA + H2O (R04749, EC 4.2.1.17). Catalysed by enoyl-CoA hydratase: N7525_004246.
(23) (S)-Hydroxyhexanoyl-CoA <=> 3-Oxohexanoyl-CoA. Reaction R04748. No gene is listed for this step.
(24) 3-Oxohexanoyl-CoA <=> Butanoyl-CoA + Acetyl-CoA. Acetyl-CoA + Butanoyl-CoA <=> CoA + 3-Oxohexanoyl-CoA (R01177, EC 2.3.1.16, 2.3.1.9). Catalysed by acetyl-CoA C-acetyltransferase: N7525_005248, N7525_006140; acetyl-CoA acyltransferase 1: N7525_002734, N7525_005551, N7525_006954, N7525_009982.
(25) Butanoyl-CoA <=> Crotonoyl-CoA. Butanoyl-CoA + FAD <=> FADH2 + Crotonoyl-CoA (R01175, EC 1.3.3.6, 1.3.8.7). Catalysed by acyl-CoA oxidase: N7525_002593, N7525_008633; acyl-CoA dehydrogenase: N7525_004113, N7525_008278; short-chain 2-methylacyl-CoA dehydrogenase: N7525_010366.
(26) Crotonoyl-CoA <=> (S)-3-Hydroxybutanoyl-CoA. (S)-3-Hydroxybutanoyl-CoA <=> Crotonoyl-CoA + H2O (R03026, EC 4.2.1.17). Catalysed by enoyl-CoA hydratase: N7525_004246.
(27) (S)-3-Hydroxybutanoyl-CoA <=> Acetoacetyl-CoA. Reaction R01975. No gene is listed for this step.
(28) Acetoacetyl-CoA <=> Acetyl-CoA. 2 Acetyl-CoA <=> CoA + Acetoacetyl-CoA (R00238, EC 2.3.1.16, 2.3.1.9). Catalysed by acetyl-CoA C-acetyltransferase: N7525_005248, N7525_006140; acetyl-CoA acyltransferase 1: N7525_002734, N7525_005551, N7525_006954, N7525_009982.

Reaction sequence 4 (genes listed for only part of it)
(1) (6Z,9Z,12Z,15Z,18Z,21Z)-Tetracosahexaenoyl-CoA => (2E,6Z,9Z,12Z,15Z,18Z,21Z)-Tetracosaheptaenoyl-CoA. (6Z,9Z,12Z,15Z,18Z,21Z)-Tetracosahexaenoyl-CoA + Oxygen <=> (2E,6Z,9Z,12Z,15Z,18Z,21Z)-Tetracosaheptaenoyl-CoA + Hydrogen peroxide (R07934, EC 1.3.3.6). Catalysed by acyl-CoA oxidase: N7525_002593, N7525_008633.
(2) (2E,6Z,9Z,12Z,15Z,18Z,21Z)-Tetracosaheptaenoyl-CoA => (3R,6Z,9Z,12Z,15Z,18Z,21Z)-3-Hydroxytetracosahexaenoyl-CoA. Reaction R07935. No gene is listed for this step.
(3) (3R,6Z,9Z,12Z,15Z,18Z,21Z)-3-Hydroxytetracosahexaenoyl-CoA => (6Z,9Z,12Z,15Z,18Z,21Z)-3-Oxotetracosahexaenoyl-CoA. Reaction R07936. No gene is listed for this step.
(4) (6Z,9Z,12Z,15Z,18Z,21Z)-3-Oxotetracosahexaenoyl-CoA => (4Z,7Z,10Z,13Z,16Z,19Z)-Docosahexaenoyl-CoA. (4Z,7Z,10Z,13Z,16Z,19Z)-Docosahexaenoyl-CoA + Acetyl-CoA <=> CoA + (6Z,9Z,12Z,15Z,18Z,21Z)-3-Oxotetracosahexaenoyl-CoA (R07937, EC 2.3.1.16, 2.3.1.176). Catalysed by acetyl-CoA acyltransferase 1: N7525_002734, N7525_005551, N7525_006954, N7525_009982; sterol carrier protein 2: N7525_004684, N7525_009933.
(5) New starting compound: (6Z,9Z,12Z,15Z,18Z)-Tetracosapentaenoyl-CoA => (2E,6Z,9Z,12Z,15Z,18Z)-Tetracosahexaenoyl-CoA. (6Z,9Z,12Z,15Z,18Z)-Tetracosapentaenoyl-CoA + Oxygen <=> (2E,6Z,9Z,12Z,15Z,18Z)-Tetracosahexaenoyl-CoA + Hydrogen peroxide (R07950, EC 1.3.3.6). Catalysed by acyl-CoA oxidase: N7525_002593, N7525_008633.
(6) (2E,6Z,9Z,12Z,15Z,18Z)-Tetracosahexaenoyl-CoA => (3R,6Z,9Z,12Z,15Z,18Z)-3-Hydroxytetracosapentaenoyl-CoA. Reaction R07951. No gene is listed for this step.
(7) (3R,6Z,9Z,12Z,15Z,18Z)-3-Hydroxytetracosapentaenoyl-CoA => (6Z,9Z,12Z,15Z,18Z)-3-Oxotetracosapentaenoyl-CoA. Reaction R07952. No gene is listed for this step.
(8) (6Z,9Z,12Z,15Z,18Z)-3-Oxotetracosapentaenoyl-CoA => (4Z,7Z,10Z,13Z,16Z)-Docosapentaenoyl-CoA. (4Z,7Z,10Z,13Z,16Z)-Docosapentaenoyl-CoA + Acetyl-CoA <=> CoA + (6Z,9Z,12Z,15Z,18Z)-3-Oxotetracosapentaenoyl-CoA (R07953, EC 2.3.1.16, 2.3.1.176). Catalysed by acetyl-CoA acyltransferase 1: N7525_002734, N7525_005551, N7525_006954, N7525_009982; sterol carrier protein 2: N7525_004684, N7525_009933.

Further reactions
* trans-Hex-2-enoyl-CoA => Hexanoyl-CoA. trans-Hex-2-enoyl-CoA + NADPH + H+ <=> Hexanoyl-CoA + NADP+ (R06985, EC 1.3.1.38). Catalysed by mitochondrial enoyl-[acyl-carrier protein] reductase / trans-2-enoyl-CoA reductase: N7525_000065.
* trans-Oct-2-enoyl-CoA => Octanoyl-CoA. Octanoyl-CoA + NADP+ <=> trans-Oct-2-enoyl-CoA + NADPH + H+ (R03776, EC 1.3.1.38). Catalysed by mitochondrial enoyl-[acyl-carrier protein] reductase / trans-2-enoyl-CoA reductase: N7525_000065.
* trans-Dec-2-enoyl-CoA => Decanoyl-CoA. Decanoyl-CoA + NADP+ <=> trans-Dec-2-enoyl-CoA + NADPH + H+ (R04753, EC 1.3.1.38). Catalysed by mitochondrial enoyl-[acyl-carrier protein] reductase / trans-2-enoyl-CoA reductase: N7525_000065.
* 2-trans-Dodecenoyl-CoA => Lauroyl-CoA. Lauroyl-CoA + NADP+ <=> 2-trans-Dodecenoyl-CoA + NADPH + H+ (R03856, EC 1.3.1.38). Catalysed by mitochondrial enoyl-[acyl-carrier protein] reductase / trans-2-enoyl-CoA reductase: N7525_000065.
* trans-Tetradec-2-enoyl-CoA => Tetradecanoyl-CoA. Tetradecanoyl-CoA + NADP+ <=> trans-Tetradec-2-enoyl-CoA + NADPH + H+ (R03989, EC 1.3.1.38). Catalysed by mitochondrial enoyl-[acyl-carrier protein] reductase / trans-2-enoyl-CoA reductase: N7525_000065.
* trans-Hexadec-2-enoyl-CoA => Palmitoyl-CoA. Palmitoyl-CoA + NADP+ <=> trans-Hexadec-2-enoyl-CoA + NADPH + H+ (R01278, EC 1.3.1.38). Catalysed by mitochondrial enoyl-[acyl-carrier protein] reductase / trans-2-enoyl-CoA reductase: N7525_000065.
* Hexadecanoic acid => Palmitoyl-CoA. ATP + Hexadecanoic acid + CoA <=> AMP + Palmitoyl-CoA + Diphosphate (R01280, EC 6.2.1.3). Catalysed by long-chain-fatty-acid---CoA ligase: N7525_001990, N7525_004368.
* Hexadecanoyl-[acp] => 3-Oxostearoyl-[acp]. Hexadecanoyl-[acp] + Malonyl-[acyl-carrier protein] <=> 3-Oxostearoyl-[acp] + Acyl-carrier protein + CO2 (R07762, EC 2.3.1.179, 2.3.1.199). Catalysed by 3-oxoacyl-[acyl-carrier-protein] synthase II: N7525_005345; fatty acid elongase 3: N7525_008393.
* 3-Oxostearoyl-[acp] => (3R)-3-Hydroxyoctadecanoyl-[acyl-carrier protein]. 3-Oxostearoyl-[acp] + NADPH + H+ <=> (3R)-3-Hydroxyoctadecanoyl-[acyl-carrier protein] + NADP+ (R07763, EC 1.1.1.100). Catalysed by 3-oxoacyl-[acyl-carrier protein] reductase: N7525_003148, N7525_008172, N7525_008287, N7525_010470.
* Hexadecanoyl-[acp] => Palmitoyl-CoA. Hexadecanoyl-[acp] + CoA <=> Palmitoyl-CoA + Acyl-carrier protein (R10700, EC 2.3.1.86). Catalysed by fatty acid synthase subunit beta, fungi type: N7525_000072, N7525_007667.
* Palmitoyl-CoA => Hexadecanoic acid. Palmitoyl-CoA + H2O <=> CoA + Hexadecanoic acid (R01274, EC 3.1.2.22). Catalysed by palmitoyl-protein thioesterase: N7525_002491.
* Palmitoyl-CoA => 3-Oxostearoyl-CoA. Malonyl-CoA + Palmitoyl-CoA <=> 3-Oxostearoyl-CoA + CoA + CO2 (R07758, EC 2.3.1.199). Catalysed by fatty acid elongase 3: N7525_008393.
* 3-Oxostearoyl-CoA => 3-Hydroxyoctadecanoyl-CoA. 3-Oxostearoyl-CoA + NADPH + H+ <=> 3-Hydroxyoctadecanoyl-CoA + NADP+ (R07759, EC 1.1.1.330). Catalysed by 17beta-estradiol 17-dehydrogenase / very-long-chain 3-oxoacyl-CoA reductase: N7525_006264, N7525_009957.
* 3-Hydroxyoctadecanoyl-CoA => (2E)-Octadecenoyl-CoA. 3-Hydroxyoctadecanoyl-CoA <=> (2E)-Octadecenoyl-CoA + H2O (R07760, EC 4.2.1.134). Catalysed by very-long-chain (3R)-3-hydroxyacyl-CoA dehydratase: N7525_005093.
* (2E)-Octadecenoyl-CoA => Stearoyl-CoA. (2E)-Octadecenoyl-CoA + NADPH + H+ <=> Stearoyl-CoA + NADP+ (R07761, EC 1.3.1.93). Catalysed by very-long-chain enoyl-CoA reductase: N7525_005536.
* Links Stearoyl-CoA and Oleoyl-CoA. Stearoyl-CoA + 2 Ferrocytochrome b5 + Oxygen + 2 H+ <=> Oleoyl-CoA + 2 Ferricytochrome b5 + 2 H2O (R02222, EC 1.14.19.1). Catalysed by stearoyl-CoA desaturase (Delta-9 desaturase): N7525_002597, N7525_008594.
* Links Oleoyl-CoA and Linoleoyl-CoA. Oleoyl-CoA + 2 Ferrocytochrome b5 + Oxygen + 2 H+ <=> Linoleoyl-CoA + 2 Ferricytochrome b5 + 2 H2O (R11043, EC 1.14.19.6). Catalysed by omega-6 fatty acid desaturase / acyl-lipid omega-6 desaturase (Delta-12 desaturase): N7525_002119, N7525_002710.
* Linoleoyl-CoA => (9Z,12Z,15Z)-Octadecatrienoyl-CoA. Linoleoyl-CoA + 2 Ferrocytochrome b5 + Oxygen + 2 H+ <=> (9Z,12Z,15Z)-Octadecatrienoyl-CoA + 2 Ferricytochrome b5 + 2 H2O (R12205, EC 1.14.19.-). Catalysed by bifunctional Delta-12/omega-3 fatty acid desaturase: N7525_003929.
* Malonate => Malonyl-CoA. ATP + Malonate + CoA <=> AMP + Diphosphate + Malonyl-CoA (R12300, EC 6.2.1.76, 6.2.1.-). Catalysed by malonyl-CoA/methylmalonyl-CoA synthetase: N7525_002592.

This pathway is Fatty acid metabolism - Penicillium rubens.
KEGG pathway pcs01212
Class: Pathway map

Modules complete in this genome
* beta-Oxidation, acyl-CoA synthesis (M00086)
* Fatty acid elongation in endoplasmic reticulum (M00415)
* Fatty acid biosynthesis, initiation (M00082)
* Fatty acid biosynthesis, elongation (M00083)
